One subsystem of pst_feeder (gregmedlock/psy_recon), a genome-scale metabolic model of an organism or community that the file does not name: 5 reactions and 7 genes.
The model file names no subsystems; reactions are grouped by the subsystem or pathway that their identifiers have in BiGG, VMH, KEGG or MetaCyc, so a group may be only a fragment of its pathway.

1. acetyl-CoA:oxaloacetate C-acetyltransferase (thioester-hydrolysing), EC 2.3.3.1, 2.3.3.16, 2.3.3.3
   Oxaloacetate + H2O + Acetyl-CoA => Citrate + CoA + H+  (cytosol)
   Genes: PSPTO_2194

2. citrate hydro-lyase (cis-aconitate-forming), EC 4.2.1.3, 4.2.1.4
   Citrate <=> cis-Aconitate + H2O  (cytosol)
   Genes: PSPTO_3752 or PSPTO_2016

3. isocitrate hydro-lyase (cis-aconitate-forming), EC 4.2.1.3
   Isocitrate <=> H2O + cis-Aconitate  (cytosol)
   Genes: PSPTO_3752

4. (S)-malate hydro-lyase (fumarate-forming), EC 4.2.1.2
   L-Malate <=> H2O + Fumarate  (cytosol)
   Genes: PSPTO_4339 or PSPTO_1731 or PSPTO_4461

5. Isocitrate:NADP+ oxidoreductase (decarboxylating), EC 1.1.1.42
   NADP + Isocitrate <=> Oxalosuccinate + NADPH + H+  (cytosol)
   Genes: PSPTO_3356

Genes: PSPTO_2194, PSPTO_4339, PSPTO_1731, PSPTO_4461, PSPTO_3752, PSPTO_2016, PSPTO_3356

Subsystem: Citrate cycle (TCA cycle)